Tryptophan metabolism in Pasteurella multocida (strain HN06)
Subsystem of Path2Models BMID000000141732, a genome-scale metabolic model of Pasteurella multocida (strain HN06). It holds 3 reactions and 3 genes.
The model assigns no subsystems; reactions are grouped by the KEGG pathway of their KEGG reaction, so a group may be only a fragment of its pathway. Arrows are two-way because the pipeline did not curate directions.

- 2 H(+) + 2 hydrogen peroxide + 2 superoxide + Cinnavalininate ⇌ 2 3-hydroxyanthranilate + 4 dioxygen in the intracellular. R02670 (EC 1.11.1.21, 1.11.1.6), encoded by PMCN06_1278. KEGG R02670.
- CoA + 2-oxoadipate(2-) + NAD(+) ⇌ NADH(2-) + CO(2) + glutaryl-CoA(5-) in the intracellular. 2-oxoadipate dehydrogenase complex (EC 1.2.1.52, 1.2.4.2, 1.8.1.4, 2.3.1.61), encoded by PMCN06_1015. KEGG R01933.
- H2O + L-tryptophan zwitterion ⇌ NH4(+) + pyruvate + indole in the intracellular. L-tryptophan indole-lyase (deaminating; pyruvate-forming) (EC 4.1.99.1), encoded by PMCN06_1678. KEGG R00673.